A KEGG organism pathway
Organism: Streptococcus suis T15 (Prokaryotes > Bacteria > Bacilli > Streptococcus)
Projected from a reference pathway through KEGG orthologs, so not all of it need apply to this organism.

## Reaction sequence 1
1. alpha-D-Glucose => alpha-D-Glucose 6-phosphate. ATP + alpha-D-Glucose <=> ADP + alpha-D-Glucose 6-phosphate (R01786, EC 2.7.1.2). Catalysed by glucokinase: glk (T15_1055), T15_1129.
2. alpha-D-Glucose 6-phosphate <=> D-Fructose 6-phosphate (R13199, EC 5.3.1.9). Catalysed by glucose-6-phosphate isomerase: pgi (T15_2116).
3. D-Fructose 6-phosphate => D-Fructose 1,6-bisphosphate. ATP + D-Fructose 6-phosphate <=> ADP + D-Fructose 1,6-bisphosphate (R00756, EC 2.7.1.11). Catalysed by 6-phosphofructokinase 1: pfk (T15_1436).
4. D-Fructose 1,6-bisphosphate <=> Glycerone phosphate + D-Glyceraldehyde 3-phosphate (R01068, EC 4.1.2.13). Catalysed by fructose-bisphosphate aldolase, class II: fbaA (T15_0342).
5. Glycerone phosphate <=> D-Glyceraldehyde 3-phosphate. D-Glyceraldehyde 3-phosphate <=> Glycerone phosphate (R01015, EC 5.3.1.1). Catalysed by triosephosphate isomerase (TIM): tpiA (T15_0528).
6. D-Glyceraldehyde 3-phosphate <=> 3-Phospho-D-glyceroyl phosphate. D-Glyceraldehyde 3-phosphate + Orthophosphate + NAD+ <=> 3-Phospho-D-glyceroyl phosphate + NADH + H+ (R01061, EC 1.2.1.12). Catalysed by glyceraldehyde 3-phosphate dehydrogenase (phosphorylating): gapA (T15_0143).
7. 3-Phospho-D-glyceroyl phosphate <=> 3-Phospho-D-glycerate. ATP + 3-Phospho-D-glycerate <=> ADP + 3-Phospho-D-glyceroyl phosphate (R01512, EC 2.7.2.3). Catalysed by phosphoglycerate kinase: pgk (T15_0144).
8. 3-Phospho-D-glycerate <=> 2-Phospho-D-glycerate. 2-Phospho-D-glycerate <=> 3-Phospho-D-glycerate (R01518, EC 5.4.2.11). Catalysed by 2,3-bisphosphoglycerate-dependent phosphoglycerate mutase: gpmA (T15_1652).
9. 2-Phospho-D-glycerate <=> Phosphoenolpyruvate. 2-Phospho-D-glycerate <=> Phosphoenolpyruvate + H2O (R00658, EC 4.2.1.11). Catalysed by enolase 1/2/3: eno (T15_1521).
10. Phosphoenolpyruvate => Pyruvate. ATP + Pyruvate <=> ADP + Phosphoenolpyruvate (R00200, EC 2.7.1.40). Catalysed by pyruvate kinase: pyk (T15_1435).

## Reaction sequence 2
1. beta-D-Glucose 6-phosphate => D-Glucono-1,5-lactone 6-phosphate. beta-D-Glucose 6-phosphate + NADP+ <=> D-Glucono-1,5-lactone 6-phosphate + NADPH + H+ (R02736, EC 1.1.1.363, 1.1.1.49). Catalysed by glucose-6-phosphate 1-dehydrogenase: zwf (T15_0771). Alternatively: beta-D-Glucose 6-phosphate + NAD+ <=> D-Glucono-1,5-lactone 6-phosphate + NADH + H+ (R10907, EC 1.1.1.363). Catalysed by glucose-6-phosphate 1-dehydrogenase: zwf.
2. D-Glucono-1,5-lactone 6-phosphate => 6-Phospho-D-gluconate. D-Glucono-1,5-lactone 6-phosphate + H2O <=> 6-Phospho-D-gluconate (R02035, EC 3.1.1.31). Catalysed by 6-phosphogluconolactonase: T15_1518.
3. 6-Phospho-D-gluconate => D-Ribulose 5-phosphate. 6-Phospho-D-gluconate + NADP+ <=> D-Ribulose 5-phosphate + CO2 + NADPH + H+ (R01528, EC 1.1.1.44). Catalysed by 6-phosphogluconate dehydrogenase: gnd (T15_1798). Alternatively: 6-Phospho-D-gluconate + NAD+ <=> D-Ribulose 5-phosphate + CO2 + NADH + H+ (R10221, EC 1.1.1.343). Catalysed by 6-phosphogluconate dehydrogenase: gnd.

## Reaction sequence 3
1. 3-Phospho-D-glycerate => 3-Phosphonooxypyruvate. 3-Phospho-D-glycerate + NAD+ <=> 3-Phosphonooxypyruvate + NADH + H+ (R01513, EC 1.1.1.95). Catalysed by D-3-phosphoglycerate dehydrogenase / 2-oxoglutarate reductase: serA (T15_1318).
2. 3-Phosphonooxypyruvate => O-Phospho-L-serine. O-Phospho-L-serine + 2-Oxoglutarate <=> 3-Phosphonooxypyruvate + L-Glutamate (R04173, EC 2.6.1.52). Catalysed by phosphoserine aminotransferase: serC (T15_1320).
3. O-Phospho-L-serine => L-Serine. O-Phospho-L-serine + H2O <=> L-Serine + Orthophosphate (R00582, EC 3.1.3.3). Catalysed by phosphoserine phosphatase: serB (T15_1527).

## Reaction sequence 4
1. Oxaloacetate + Acetyl-CoA <=> Citrate. Citrate + CoA <=> Acetyl-CoA + H2O + Oxaloacetate (R00351, EC 2.3.3.5). Catalysed by 2-methylcitrate synthase: gltA (T15_0754).
2. Citrate => Isocitrate. Citrate <=> cis-Aconitate + H2O (R01325, EC 4.2.1.3). Catalysed by aconitate hydratase A / 2-methylisocitrate dehydratase: acnA (T15_0753). Then: Isocitrate <=> cis-Aconitate + H2O (R01900, EC 4.2.1.3). Catalysed by aconitate hydratase A / 2-methylisocitrate dehydratase: acnA. Alternatively: Citrate <=> Isocitrate (R01324, EC 4.2.1.3). Catalysed by aconitate hydratase A / 2-methylisocitrate dehydratase: acnA.
3. Isocitrate => 2-Oxoglutarate. Isocitrate + NADP+ <=> Oxalosuccinate + NADPH + H+ (R01899, EC 1.1.1.42). Catalysed by isocitrate dehydrogenase: icd (T15_0755). Then: Oxalosuccinate <=> 2-Oxoglutarate + CO2 (R00268, EC 1.1.1.42). Catalysed by isocitrate dehydrogenase: icd. Alternatively: Isocitrate + NADP+ <=> 2-Oxoglutarate + CO2 + NADPH + H+ (R00267, EC 1.1.1.42). Catalysed by isocitrate dehydrogenase: icd.

## Reaction sequence 5
1. L-Serine => O-Acetyl-L-serine. L-Serine + Acetyl-CoA <=> O-Acetyl-L-serine + CoA (R00586, EC 2.3.1.30). Catalysed by serine O-acetyltransferase: cysE (T15_1997).
2. O-Acetyl-L-serine + Hydrogen sulfide => L-Cysteine. O-Acetyl-L-serine + Hydrogen sulfide <=> L-Cysteine + Acetate (R00897, EC 2.5.1.47). Catalysed by cysteine synthase: cysK (T15_0425).

## Reaction sequence 6
1. Acetyl-CoA <=> Acetyl phosphate. Acetyl-CoA + Orthophosphate <=> CoA + Acetyl phosphate (R00230, EC 2.3.1.8). Catalysed by phosphate acetyltransferase: pta (T15_0881).
2. Acetyl phosphate <=> Acetate. ATP + Acetate <=> ADP + Acetyl phosphate (R00315, EC 2.7.2.1). Catalysed by acetate kinase: ackA (T15_0125).

## Reaction sequence 7 (genes listed for only part of it)
1. beta-D-Glucose 6-phosphate => D-Glucono-1,5-lactone 6-phosphate. Reaction R02736 (zwf), as in step 1 of reaction sequence 2. Alternatively: Reaction R10907 (zwf), as in step 1 of reaction sequence 2.
2. D-Glucono-1,5-lactone 6-phosphate => 6-Phospho-D-gluconate. Reaction R02035 (T15_1518), as in step 2 of reaction sequence 2.
3. 6-Phospho-D-gluconate => D-Ribulose 5-phosphate. Reaction R01528 (gnd), as in step 3 of reaction sequence 2. Alternatively: Reaction R10221 (gnd), as in step 3 of reaction sequence 2.
4. D-Ribulose 5-phosphate <=> D-Xylulose 5-phosphate (R01529, EC 5.1.3.1). Catalysed by ribulose-phosphate 3-epimerase: rpe (T15_2066).
5. From the product of step 3: D-Ribulose 5-phosphate <=> D-Ribose 5-phosphate. D-Ribose 5-phosphate <=> D-Ribulose 5-phosphate (R01056, EC 5.3.1.6). Catalysed by ribose 5-phosphate isomerase A: rpiA (T15_1467).
6. D-Ribose 5-phosphate + D-Xylulose 5-phosphate <=> Sedoheptulose 7-phosphate + D-Glyceraldehyde 3-phosphate. Sedoheptulose 7-phosphate + D-Glyceraldehyde 3-phosphate <=> D-Ribose 5-phosphate + D-Xylulose 5-phosphate (R01641, EC 2.2.1.1). Catalysed by transketolase: tktA (T15_0171), T15_0172, T15_2119.
7. Sedoheptulose 7-phosphate + D-Glyceraldehyde 3-phosphate <=> D-Erythrose 4-phosphate + D-Fructose 6-phosphate. Reaction R08575. No gene is listed for this step.
8. D-Erythrose 4-phosphate + D-Xylulose 5-phosphate <=> D-Fructose 6-phosphate + D-Glyceraldehyde 3-phosphate. D-Fructose 6-phosphate + D-Glyceraldehyde 3-phosphate <=> D-Erythrose 4-phosphate + D-Xylulose 5-phosphate (R01067, EC 2.2.1.1). Catalysed by transketolase: tktA, T15_0172, T15_2119.
9. D-Fructose 6-phosphate <=> alpha-D-Glucose 6-phosphate. Reaction R13199 (pgi), as in step 2 of reaction sequence 1.
10. alpha-D-Glucose 6-phosphate <=> beta-D-Glucose 6-phosphate (R02739, EC 5.3.1.9). Catalysed by glucose-6-phosphate isomerase: pgi.

## Reaction sequence 8 (genes listed for only part of it)
1. D-Gluconic acid => 2-Dehydro-3-deoxy-D-gluconate. Reaction R01538. No gene is listed for this step.
2. 2-Dehydro-3-deoxy-D-gluconate => 2-Dehydro-3-deoxy-6-phospho-D-gluconate. ATP + 2-Dehydro-3-deoxy-D-gluconate <=> ADP + 2-Dehydro-3-deoxy-6-phospho-D-gluconate (R01541, EC 2.7.1.45). Catalysed by 2-dehydro-3-deoxygluconokinase: kdgK (T15_0739), T15_0790.
3. 2-Dehydro-3-deoxy-6-phospho-D-gluconate <=> D-Glyceraldehyde 3-phosphate + Pyruvate (R05605, EC 4.1.2.14). Catalysed by 2-dehydro-3-deoxyphosphogluconate aldolase / (4S)-4-hydroxy-2-oxoglutarate aldolase: eda (T15_0740), T15_0793.
4. D-Glyceraldehyde 3-phosphate <=> 3-Phospho-D-glyceroyl phosphate. Reaction R01061 (gapA), as in step 6 of reaction sequence 1.
5. 3-Phospho-D-glyceroyl phosphate <=> 3-Phospho-D-glycerate. Reaction R01512 (pgk), as in step 7 of reaction sequence 1.

## Further reactions
- Acetyl-CoA => Malonyl-CoA. ATP + Acetyl-CoA + HCO3- <=> ADP + Orthophosphate + Malonyl-CoA (R00742, EC 6.4.1.2). Catalysed by acetyl-CoA carboxylase, biotin carboxylase subunit: accC (T15_1857); acetyl-CoA carboxylase carboxyl transferase subunit alpha: accA (T15_1855); acetyl-CoA carboxylase carboxyl transferase subunit beta: accD (T15_1856); acetyl-CoA carboxylase biotin carboxyl carrier protein: accB (T15_1859).
- Acetoacetyl-CoA <=> Acetyl-CoA. 2 Acetyl-CoA <=> CoA + Acetoacetyl-CoA (R00238, EC 2.3.1.9). Catalysed by acetyl-CoA C-acetyltransferase: atoB (T15_1653).
- Phosphoenolpyruvate => Oxaloacetate. Orthophosphate + Oxaloacetate <=> H2O + Phosphoenolpyruvate + CO2 (R00345, EC 4.1.1.31). Catalysed by phosphoenolpyruvate carboxylase: ppc (T15_0524).
- D-Erythrose 4-phosphate + Glycerone phosphate => Sedoheptulose 1,7-bisphosphate. Sedoheptulose 1,7-bisphosphate <=> Glycerone phosphate + D-Erythrose 4-phosphate (R01829, EC 4.1.2.13). Catalysed by fructose-bisphosphate aldolase, class II: fbaA.
- Glycine => L-Serine. 5,10-Methylenetetrahydrofolate + Glycine + H2O <=> Tetrahydrofolate + L-Serine (R00945, EC 2.1.2.1). Catalysed by glycine hydroxymethyltransferase: glyA (T15_1111).
- Glycine => Ammonia. Glycine + Tetrahydrofolate + NAD+ <=> 5,10-Methylenetetrahydrofolate + Ammonia + CO2 + NADH + H+ (R01221, EC 1.4.1.27). Catalysed by dihydrolipoyl dehydrogenase: lpd (T15_1896).
- Formate + Tetrahydrofolate => 10-Formyltetrahydrofolate. Tetrahydrofolate + Formate + ATP <=> ADP + Orthophosphate + 10-Formyltetrahydrofolate (R00943, EC 6.3.4.3). Catalysed by formate--tetrahydrofolate ligase: fhs (T15_1298).
- 10-Formyltetrahydrofolate => 5,10-Methenyltetrahydrofolate. 5,10-Methenyltetrahydrofolate + H2O <=> 10-Formyltetrahydrofolate + H+ (R01655, EC 3.5.4.9). Catalysed by methylenetetrahydrofolate dehydrogenase (NADP+) / methenyltetrahydrofolate cyclohydrolase: folD (T15_0488).
- 5,10-Methenyltetrahydrofolate => 5,10-Methylenetetrahydrofolate. 5,10-Methylenetetrahydrofolate + NADP+ <=> 5,10-Methenyltetrahydrofolate + NADPH (R01220, EC 1.5.1.5). Catalysed by methylenetetrahydrofolate dehydrogenase (NADP+) / methenyltetrahydrofolate cyclohydrolase: folD.
- 5,10-Methylenetetrahydrofolate => 5-Methyltetrahydrofolate. 5-Methyltetrahydrofolate + NAD+ <=> 5,10-Methylenetetrahydrofolate + NADH + H+ (R07168, EC 1.5.1.54). Catalysed by methylenetetrahydrofolate reductase (NADH): metF (T15_1837).
- Dihydrolipoylprotein => Lipoylprotein. Dihydrolipoylprotein + NAD+ <=> Lipoylprotein + NADH + H+ (R03815, EC 1.8.1.4). Catalysed by dihydrolipoyl dehydrogenase: lpd.
- D-Ribose 5-phosphate <=> 5-Phospho-alpha-D-ribose 1-diphosphate. ATP + D-Ribose 5-phosphate <=> AMP + 5-Phospho-alpha-D-ribose 1-diphosphate (R01049, EC 2.7.6.1). Catalysed by ribose-phosphate pyrophosphokinase: T15_0021, T15_0876.
- (Z)-But-2-ene-1,2,3-tricarboxylate <=> (2S,3R)-3-Hydroxybutane-1,2,3-tricarboxylate. (2S,3R)-3-Hydroxybutane-1,2,3-tricarboxylate <=> (Z)-But-2-ene-1,2,3-tricarboxylate + H2O (R04425, EC 4.2.1.99). Catalysed by aconitate hydratase A / 2-methylisocitrate dehydratase: acnA.
- Pyruvate => Acetyl-CoA. Pyruvate + CoA + NAD+ <=> Acetyl-CoA + CO2 + NADH + H+ (R00209, EC 1.2.1.104). Catalysed by pyruvate dehydrogenase E1 component subunit alpha: pdhA (T15_1899); pyruvate dehydrogenase E1 component subunit beta: pdhB (T15_1898); dihydrolipoyl dehydrogenase: lpd; pyruvate dehydrogenase E2 component (dihydrolipoyllysine-residue acetyltransferase): aceF (T15_1897).
- 2-Oxoglutarate => Succinyl-CoA. 2-Oxoglutarate + CoA + NAD+ <=> Succinyl-CoA + CO2 + NADH + H+ (R08549, EC 1.2.1.105). Catalysed by dihydrolipoyl dehydrogenase: lpd.
- alpha-D-Glucose 6-phosphate <=> beta-D-Fructose 6-phosphate (R02740, EC 5.3.1.9). Catalysed by glucose-6-phosphate isomerase: pgi.
- L-Serine => Ammonia + Pyruvate. L-Serine <=> Pyruvate + Ammonia (R00220, EC 4.3.1.17, 4.3.1.19). Catalysed by L-serine dehydratase: sdaA (T15_2220), T15_2221; threonine dehydratase: ilvA (T15_1944).
- Ammonia => Carbamoyl phosphate. ATP + Ammonia + HCO3- <=> ADP + Carbamoyl phosphate + H2O (R00150, EC 2.7.2.2). Catalysed by carbamate kinase: arcC (T15_1357).

Name of this pathway: Carbon metabolism - Streptococcus suis T15
KEGG pathway ssui01200
Class: Pathway map

Carbon metabolism is the most basic aspect of life. This map presents an overall view of central carbon metabolism, where the number of carbons is shown for each compound denoted by a circle, excluding a cofactor (CoA, CoM, THF, or THMPT) that is replaced by an asterisk. The map contains carbon utilization pathways of glycolysis (map00010), pentose phosphate pathway (map00030), and citrate cycle (map00020), and six known carbon fixation pathways (map00710 and map00720) as well as some pathways of methane metabolism (map00680). The six carbon fixation pathways are: (1) reductive pentose phosphate cycle (Calvin cycle) in plants and cyanobacteria that perform oxygenic photosynthesis, (2) reductive citrate cycle in photosynthetic green sulfur bacteria and some chemolithoautotrophs, (3) 3-hydroxypropionate bi-cycle in photosynthetic green nonsulfur bacteria, two variants of 4-hydroxybutyrate pathways in Crenarchaeota called (4) hydroxypropionate-hydroxybutyrate cycle and (5) dicarboxylate-hydroxybutyrate cycle, and (6) reductive acetyl-CoA pathway in methanogenic bacteria.

## Modules complete in this genome
- Serine biosynthesis, glycerate-3P => serine (M00020)
- Cysteine biosynthesis, serine => cysteine (M00021)
- Citrate cycle, first carbon oxidation, oxaloacetate => 2-oxoglutarate (M00010)
- Glycolysis, core module involving three-carbon compounds (M00002)
- PRPP biosynthesis, ribose-5P => PRPP (M00005)
- Pentose phosphate pathway, oxidative phase, glucose-6P => ribulose-5P (M00006)
- Glycolysis (Embden-Meyerhof pathway), glucose => pyruvate (M00001)
- Phosphate acetyltransferase-acetate kinase pathway, acetyl-CoA => acetate (M00579)
- Pyruvate oxidation, pyruvate => acetyl-CoA (M00307)
